KBase model GCF_001542565.1: Phenylalanine, tyrosine and tryptophan biosynthesis
Organism: [Arthrobacter] sp. ATCC 21022
19 reactions and 22 genes.
The model file names no subsystems; reactions are grouped by the subsystem or pathway that their identifiers have in BiGG, VMH, KEGG or MetaCyc, so a group may be only a fragment of its pathway.

reaction | equation | compartment | EC | gene rule | PMID
rxn00526_c0: L-arogenate:NADP+ oxidoreductase | NADP + Pretyrosine => NADPH + CO2 + L-Tyrosine | cytosol | 1.3.1.78, 1.3.1.79 | AUT26_RS07340 | -
rxn01739_c0: ATP:shikimate 3-phosphotransferase | ATP + Shikimate <=> ADP + H+ + 3-phosphoshikimate | cytosol | 2.7.1.71 | AUT26_RS11235 | -
rxn02476_c0: Phosphoenolpyruvate:3-phosphoshikimate 5-O-(1-carboxyvinyl)-transferase | Phosphoenolpyruvate + 3-phosphoshikimate <=> Phosphate + 5-O--1-Carboxyvinyl-3-phosphoshikimate | cytosol | 2.5.1.19 | AUT26_RS13010 | -
rxn01255_c0: 5-O-(1-Carboxyvinyl)-3-phosphoshikimate phosphate-lyase (chorismate-forming) | 5-O--1-Carboxyvinyl-3-phosphoshikimate => Phosphate + Chorismate | cytosol | 4.2.3.5 | AUT26_RS11240 | -
rxn00727_c0: Chorismate pyruvate-lyase (amino-accepting) | L-Glutamine + Chorismate => Pyruvate + L-Glutamate + H+ + Anthranilate | cytosol | 4.1.3.27 | AUT26_RS08085 and AUT26_RS00125 | -
rxn00791_c0: N-(5-Phospho-D-ribosyl)anthranilate:pyrophosphate phosphoribosyl-transferase | Anthranilate + PRPP => PPi + H+ + N-5-phosphoribosyl-anthranilate | cytosol | 2.4.2.18 | AUT26_RS10900 | -
rxn02508_c0: N-(5-Phospho-beta-D-ribosyl)anthranilate ketol-isomerase | N-5-phosphoribosyl-anthranilate <=> 1-(2-carboxyphenylamino)-1-deoxyribulose 5-phosphate | cytosol | 5.3.1.24 | AUT26_RS16865 | -
rxn02507_c0: 1-(2-Carboxyphenylamino)-1-deoxy-D-ribulose-5-phosphate carboxy-lyase(cyclizing) | H+ + 1-(2-carboxyphenylamino)-1-deoxyribulose 5-phosphate => H2O + CO2 + Indoleglycerol phosphate | cytosol | 4.1.1.48 | AUT26_RS08100 | -
rxn01682_c0: (1S,2R)-1-C-(indol-3-yl)glycerol 3-phosphate D-glyceraldehyde-3-phosphate-lyase | Indoleglycerol phosphate <=> Glyceraldehyde3-phosphate + indol | cytosol | 4.1.2.8, 4.2.1.20 | AUT26_RS08110 and AUT26_RS08105 | -
rxn00474_c0: L-serine hydro-lyase (adding indole; L-tryptophan-forming) | L-Serine + indol => H2O + L-Tryptophan | cytosol | 4.2.1.122, 4.2.1.20 | AUT26_RS08110 and AUT26_RS08105 | -
rxn00726_c0: chorismate pyruvate-lyase (amino-accepting; anthranilate-forming) | NH3 + Chorismate => H2O + Pyruvate + H+ + Anthranilate | cytosol | 4.1.3.27 | AUT26_RS08085 and AUT26_RS00125 | -
rxn01256_c0: Chorismate pyruvatemutase | Chorismate => Prephenate | cytosol | 5.4.99.5 | - | -
rxn01000_c0: prephenate hydro-lyase (decarboxylating; phenylpyruvate-forming) | H+ + Prephenate => H2O + CO2 + Phenylpyruvate | cytosol | 4.2.1.51, 4.2.1.91 | AUT26_RS17315 and AUT26_RS00395 | -
rxn01270_c0: L-arogenate:2-oxoglutarate aminotransferase | Oxaloacetate + Pretyrosine <=> L-Aspartate + Prephenate | cytosol | 2.6.1.57, 2.6.1.78 | AUT26_RS18485 | -
rxn01740_c0: Shikimate:NADP+ 3-oxidoreductase | NADP + Shikimate <=> NADPH + H+ + 3-Dehydroshikimate | cytosol | 1.1.1.25, 1.1.1.282 | (AUT26_RS17115 and AUT26_RS11245) or AUT26_RS19095 or AUT26_RS14135 | -
rxn01332_c0: Phosphoenolpyruvate:D-erythrose-4-phosphate C-(1-carboxyvinyl)transferase (phosphate hydrolysing, 2-carboxy-2-oxoethyl-forming) | H2O + Phosphoenolpyruvate + D-Erythrose4-phosphate => Phosphate + DAHP | cytosol | 2.5.1.54, 4.1.2.15 | AUT26_RS15775 and AUT26_RS07440 | -
rxn02212_c0: 2-Dehydro-3-deoxy-D-arabino-heptonate 7-phosphate phosphate-lyase (cyclyzing) | DAHP => Phosphate + 5-Dehydroquinate | cytosol | 4.2.3.4 | AUT26_RS11230 | -
rxn02213_c0: 3-Dehydroquinate hydro-lyase | 5-Dehydroquinate => H2O + 3-Dehydroshikimate | cytosol | 4.2.1.10 | AUT26_RS16125 | -
rxn00525_c0: L-arogenate:NAD+ oxidoreductase | NAD + Pretyrosine => NADH + CO2 + L-Tyrosine | cytosol | 1.3.1.43, 1.3.1.79 | AUT26_RS07340 | -

Genes: AUT26_RS08110, AUT26_RS08105, AUT26_RS07340, AUT26_RS11235, AUT26_RS11230, AUT26_RS08085, AUT26_RS00125, AUT26_RS17115, AUT26_RS11245, AUT26_RS19095, AUT26_RS14135, AUT26_RS17315, AUT26_RS00395, AUT26_RS11240, AUT26_RS18485, AUT26_RS16865, AUT26_RS10900, AUT26_RS13010, AUT26_RS16125, AUT26_RS15775, AUT26_RS07440, AUT26_RS08100